PlantCoreMetabolism v2.0.0 (ljs1002/A-role-for-fermentation-in-aerobic-conditions-as-revealed-by-computational-analysis): formaldehydeoxidationV(tetrahydrofolatepathway)
Organism: an organism or community that the file does not name
3 reactions.

1. FORMATETHFLIG-RXN:Formate--tetrahydrofolate ligase, EC 6.3.4.3
   0.1 aATP + Tetrahydrofolate + 0.9 ATP + Formate + 0.4 H+ → 10-FORMYL-THF + 0.2 aADP + Pi + 0.8 ADP  (plastid)

2. METHYLENETHFDEHYDROG-NADP-RXN:Methylenetetrahydrofolate dehydrogenase (NADP+), EC 1.5.1.5
   NADP + METHYLENE-THF → 5-10-METHENYL-THF + NADPH  (cytoplasm)

3. METHENYLTHFCYCLOHYDRO-RXN:Methenyltetrahydrofolate cyclohydrolase, EC 3.5.4.9
   5-10-METHENYL-THF + H2O → 10-FORMYL-THF + H+  (cytoplasm)